One subsystem of filtered-Reactions.tbl (DriesClose/Validation-PaRMMoSaHN), a genome-scale metabolic model of an organism or community that the file does not name: 21 reactions and 3 genes.

- 2 Acetyl-CoA <=> CoA + Acetoacetyl-CoA in the cytosol. Acetyl-CoA:acetyl-CoA C-acetyltransferase (EC 2.3.1.16, 2.3.1.9), encoded by EGBHEG_13825 or EGBHEG_24725.
- NAD + (S)-3-Hydroxybutyryl-CoA <=> H+ + NADH + Acetoacetyl-CoA in the cytosol. (S)-3-Hydroxybutanoyl-CoA:NAD+ oxidoreductase (EC 1.1.1.35), encoded by EGBHEG_23535.
- Acetyl-CoA + Butyryl-CoA <=> CoA + 3-Oxohexanoyl-CoA in the cytosol. butanoyl-CoA:acetyl-CoA C-butanoyltransferase (EC 2.3.1.9, 2.3.1.16), encoded by EGBHEG_13825 or EGBHEG_24725.
- NAD + (S)-Hydroxyhexanoyl-CoA <=> H+ + NADH + 3-Oxohexanoyl-CoA in the cytosol. (S)-Hydroxyhexanoyl-CoA:NAD+ oxidoreductase (EC 1.1.1.35), encoded by EGBHEG_23535.
- NAD + (S)-3-Hydroxyhexadecanoyl-CoA <=> H+ + NADH + 3-Oxopalmitoyl-CoA in the cytosol. (S)-3-Hydroxyhexadecanoyl-CoA:NAD+ oxidoreductase (EC 1.1.1.35), encoded by EGBHEG_23535.
- NAD + (S)-3-Hydroxydodecanoyl-CoA <=> H+ + NADH + 3-Oxododecanoyl-CoA in the cytosol. (S)-3-Hydroxydodecanoyl-CoA:NAD+ oxidoreductase (EC 1.1.1.35), encoded by EGBHEG_23535.
- NAD + (S)-Hydroxydecanoyl-CoA <=> H+ + NADH + 3-Oxodecanoyl-CoA in the cytosol. (S)-Hydroxydecanoyl-CoA:NAD+ oxidoreductase (EC 1.1.1.35), encoded by EGBHEG_23535.
- NAD + (S)-Hydroxyoctanoyl-CoA <=> H+ + NADH + 3-Oxooctanoyl-CoA in the cytosol. (S)-Hydroxyoctanoyl-CoA:NAD+ oxidoreductase (EC 1.1.1.35), encoded by EGBHEG_23535.
- NAD + 3alpha,7alpha,24-Trihydroxy-5beta-cholestanoyl-CoA <=> H+ + NADH + 3alpha,7alpha-Dihydroxy-5beta-24-oxocholestanoyl-CoA in the cytosol. 3alpha,7alpha,24-trihydroxy-5beta-cholestanoyl-CoA:NAD+ oxidoreductase (EC 1.1.1.35), encoded by EGBHEG_23535.
- NAD + 3alpha,7alpha,12alpha,24-Tetrahydroxy-5beta-cholestanoyl-CoA <=> H+ + NADH + 3alpha,7alpha,12alpha-Trihydroxy-5beta-24-oxocholestanoyl-CoA in the cytosol. 3alpha,7alpha,12alpha,24-tetrahydroxy-5beta-cholestanoyl-CoA:NAD+ oxidoreductase (EC 1.1.1.35), encoded by EGBHEG_23535.
- NAD + (24R,25R)-3alpha,7alpha,12alpha,24-Tetrahydroxy-5beta-cholestan-26- oyl-CoA <=> H+ + NADH + 3alpha,7alpha,12alpha-Trihydroxy-5beta-24-oxocholestanoyl-CoA in the cytosol. 3alpha,7alpha,12alpha,24-tetrahydroxy-5beta-cholestanoyl-CoA:NAD+ oxidoreductase (EC 1.1.1.35), encoded by EGBHEG_23535.
- NAD + (Hydroxymethylphenyl)succinyl-CoA <=> H+ + NADH + Benzoylsuccinyl-CoA in the cytosol. (3S)-3-Hydroxyacyl-CoA:NAD+ oxidoreductase (EC 1.1.1.35), encoded by EGBHEG_23535.
- H+ + NADH + 3-Oxoadipyl-CoA => NAD + (3S)-3-Hydroxyadipyl-CoA in the cytosol. (S)-3-hydroxyacyl-CoA:NAD+ oxidoreductase (EC 1.1.1.35), encoded by EGBHEG_23535.
- NAD + (S)-3-Hydroxyacyl-CoA <=> H+ + NADH + 3-Oxoacyl-CoA in the cytosol. (3S)-3-Hydroxyacyl-CoA:NAD+ oxidoreductase (EC 1.1.1.35), encoded by EGBHEG_23535.
- H+ + NADH + 3-Oxotetradecanoyl-CoA => NAD + (S)-3-Hydroxytetradecanoyl-CoA in the cytosol. (S)-3-Hydroxytetradecanoyl-CoA:NAD+ oxidoreductase (EC 1.1.1.35), encoded by EGBHEG_23535.
- NAD + 3-Hydroxy-OPC8-CoA <=> H+ + NADH + 3-Oxo-OPC8-CoA in the cytosol. rxn07680 (EC 1.1.1.35), encoded by EGBHEG_23535.
- NAD + 3-Hydroxy-OPC6-CoA <=> H+ + NADH + 3-Oxo-OPC6-CoA in the cytosol. rxn07684 (EC 1.1.1.35), encoded by EGBHEG_23535.
- NAD + 3-Hydroxy-OPC4-CoA <=> H+ + NADH + 3-Oxo-OPC4-CoA in the cytosol. rxn07688 (EC 1.1.1.35), encoded by EGBHEG_23535.
- NAD + 3-Hydroxy-5-methylhex-4-enoyl-CoA <=> H+ + NADH + 5-Methyl-3-oxo-4-hexenoyl-CoA in the cytosol. 3-hydroxy-5-methylhex-4-enoyl-CoA:NAD+ oxidoreductase (EC 1.1.1.35), encoded by EGBHEG_23535.
- NAD + (S)-3-Hydroxyoctadecanoyl-CoA => H+ + NADH + 3-Oxostearoyl-CoA in the cytosol. 3-hydroxyacyl-CoA dehydrogenase (3-oxooctadecanoyl-CoA) (EC 1.1.1.35), encoded by EGBHEG_23535.
- NAD + (2R)-3-hydroxy-2-methylpropanoate <=> H+ + NADH + (2S)-2-methyl-3-oxopropanoate in the cytosol. 3-Hydroxy-2-methylpropanoate:NAD+ oxidoreductase (EC 1.1.1.35), encoded by EGBHEG_23535.

Genes: EGBHEG_13825, EGBHEG_24725, EGBHEG_23535

Subsystem: methyl tert-butyl ether degradation